Model Exported from COBRA Toolbox (CarolinSchulte/bacteroid-metabolism): genome-scale metabolic model of an organism or community that the file does not name
File bacteroid_Val_ECM.xml in the GitHub repository CarolinSchulte/bacteroid-metabolism.

The model has 246 reactions, 220 metabolites and 315 genes. Metabolites by compartment: cytosol_0 204, extracellular_0 16.

Subsystems (reactions, genes):
- Central carbon metabolism: 44, 51
- Tryptophan, tyrosine, phenylalanine metabolism: 21, 28
- Glycine, serine, threonine metabolism: 17, 17
- Valine, leucine, isoleucine metabolism: 17, 10
- Sink reactions: 17, 0
- Arginine and proline metabolism: 16, 18
- Transport reactions: 13, 25
- Histidine metabolism: 11, 12
- Other: 11, 16
- Methionine, cysteine, homoserine metabolism: 10, 11
- Lysine metabolism: 9, 11
- Demand reactions: 9, 0
- PHB metabolism: 6, 11
- Oxidative phosphorylation: 5, 36
- Purine metabolism: 5, 4
- Lipid metabolism - saturated fatty acids: 5, 15
- Co-factor metabolism: 4, 4
- Glutamine, glutamate, aspartate, asparagine, arginine, proline metabolism: 4, 5
- Polyphosphate: 4, 3
- GABA metabolism: 3, 6
- Glutathione metabolism: 3, 3
- Glycogen metabolism: 3, 6
- Lipid metabolism - glycerolipids: 2, 6
- Nitrogen fixation: 2, 16
- Lipid metabolism - unsaturated fatty acids: 2, 10
- Alanine metabolism: 1, 1
- myo-inositol catabolism: 1, 6
- Pyrimidine metabolism: 1, 2